Complex alcohol metabolism in Saccharomyces cerevisiae S288C
Subsystem of The Consensus Genome-Scale Metabolic Model of Yeast (hongzhonglu/digital_cell_course), a genome-scale metabolic model of Saccharomyces cerevisiae S288C. It holds 10 reactions and 10 genes.

1. 3-isopropylmalate 3-methyltransferase, EC 2.1.1.145
   (2R,3S)-3-isopropylmalate + S-adenosyl-L-methionine → 3-hydroxy-2-isopropyl-4-methoxy-4-oxobutanoate + S-adenosyl-L-homocysteine  (cytoplasm)
   Genes: TMT1
   Evidence: PMID 15147181

2. 3-methyl-2-oxobutanoate decarboxylase, EC 4.1.1.-, 4.1.1.1, 4.1.1.43, 4.1.1.74
   3-methyl-2-oxobutanoate + H+ → CO2 + isobutyraldehyde  (cytoplasm)
   Genes: PDC6 or PDC1 or PDC5
   Evidence: PMID 12902239

3. aldehyde dehydrogenase (isobutyl alcohol, NAD), EC 1.1.1.-, 1.1.1.1, 1.1.1.284
   H+ + isobutyraldehyde + NADH → isobutanol + NAD  (cytoplasm)
   Genes: ADH5 or SFA1 or ADH1
   Evidence: PMID 12702265

4. 3-methyl-2-oxopentanoate decarboxylase, EC 4.1.1.-, 4.1.1.1, 4.1.1.43, 4.1.1.74
   (S)-3-methyl-2-oxopentanoate + H+ → 2-methylbutanal + CO2  (cytoplasm)
   Genes: THI3 or PDC6 or PDC1 or PDC5
   Evidence: PMID 12902239

5. aldehyde dehydrogenase (2-methylbutanol, NAD), EC 1.1.1.-, 1.1.1.1, 1.1.1.284
   2-methylbutanal + H+ + NADH → 2-methylbutanol + NAD  (cytoplasm)
   Genes: ADH5 or SFA1 or ADH1
   Evidence: PMID 12702265

6. 4-methyl-2-oxopentanoate decarboxylase, EC 4.1.1.-
   4-methyl-2-oxopentanoate + H+ → 3-methylbutanal + CO2  (cytoplasm)
   Genes: THI3
   Evidence: PMID 12902239
   Note: MetaNetX ID curated (PR #220)

7. aldehyde dehydrogenase (isoamyl alcohol, NAD), EC 1.1.1.-, 1.1.1.1, 1.1.1.284
   3-methylbutanal + H+ + NADH → isoamylol + NAD  (cytoplasm)
   Genes: ADH5 or SFA1 or ADH1
   Evidence: PMID 12702265
   Note: MetaNetX ID curated (PR #220)

8. aldehyde dehydrogenase (2-methylbutanol, NAD), EC 1.1.1.1
   2-methylbutanal + H+ + NADH → 2-methylbutanol + NAD  (mitochondrion)
   Genes: ADH4 or ADH3
   Evidence: PMID 12499363

9. aldehyde dehydrogenase (isoamyl alcohol, NAD), EC 1.1.1.1
   3-methylbutanal + H+ + NADH → isoamylol + NAD  (mitochondrion)
   Genes: ADH4 or ADH3
   Evidence: PMID 12499363
   Note: MetaNetX ID curated (PR #220)

10. aldehyde dehydrogenase (isobutyl alcohol, NAD), EC 1.1.1.1
   H+ + isobutyraldehyde + NADH → isobutanol + NAD  (mitochondrion)
   Genes: ADH4 or ADH3
   Evidence: PMID 12499363

Genes: TMT1, PDC6, PDC1, PDC5, THI3, ADH5, SFA1, ADH1, ADH4, ADH3